1759399.3 (emmamglass/Bacterial_Pathogens_GENRE_Database): Phenylalanine, tyrosine and tryptophan biosynthesis
Organism: Streptococcus sp. A12
20 reactions and 26 genes.
The model file names no subsystems; reactions are grouped by the subsystem or pathway that their identifiers have in BiGG, VMH, KEGG or MetaCyc, so a group may be only a fragment of its pathway.
Identifiers like stra:ATM98_03180 are KEGG genes, often of other species, which seem to stand in for this genome's matching genes.

- Pretyrosine + H+ → H2O + CO2 + L-Phenylalanine in the cytosol. L-Arogenate hydro-lyase (decarboxylating) (EC 4.2.1.51, 4.2.1.91), encoded by stra:ATM98_03180 or mpri:MP3633_1170 or vbr:A6E01_16510 or mmes:MMSR116_04655 or bum:AXG89_05515.
- H2O + Phosphoenolpyruvate + D-Erythrose4-phosphate → DAHP + Phosphate in the cytosol. Dahpsyn-Rxn.N (EC 2.5.1.54, 4.1.2.15), encoded by stra:ATM98_05060.
- DAHP → 5-Dehydroquinate + Phosphate in the cytosol. 3-Dehydroquinate-Synthase-Rxn.D (EC 4.2.3.4), encoded by stra:ATM98_03210.
- 5-Dehydroquinate ⇌ 3-Dehydroshikimate + H2O in the cytosol. 3-DEHYDROQUINATE-DEHYDRATASE-RXN (EC 4.2.1.10), encoded by stra:ATM98_03220.
- NADP + Shikimate ⇌ NADPH + H+ + 3-Dehydroshikimate in the cytosol. Shikimate 5-Dehydrogenase (EC 1.1.1.25, 1.1.1.282), encoded by stra:ATM98_03215.
- Oxaloacetate + Pretyrosine ⇌ L-Aspartate + Prephenate in the cytosol. L-arogenate:2-oxoglutarate aminotransferase (EC 2.6.1.57, 2.6.1.78), encoded by mdv:C5Q96_00430.
- H+ + Prephenate → Phenylpyruvate + H2O + CO2 in the cytosol. Prephenate Dehydratase (EC 4.2.1.51, 4.2.1.91), encoded by stra:ATM98_03180 or mpri:MP3633_1170 or vbr:A6E01_16510 or mmes:MMSR116_04655 or bum:AXG89_05515.
- NAD + Prephenate → p-hydroxyphenylpyruvate + NADH + CO2 in the cytosol. Prephenate Dehydrogenase (EC 1.3.1.12), encoded by stra:ATM98_03200.
- 2-Oxoglutarate + Pretyrosine ⇌ L-Glutamate + Prephenate in the cytosol. L-arogenate:2-oxoglutarate aminotransferase (EC 2.6.1.79), no gene assigned.
- Shikimate + ATP ⇌ ADP + H+ + 3-phosphoshikimate in the cytosol. ATP:shikimate 3-phosphotransferase (EC 2.7.1.71), encoded by stra:ATM98_03185.
- 3-phosphoshikimate + Phosphoenolpyruvate → 5-O--1-Carboxyvinyl-3-phosphoshikimate + Phosphate in the cytosol. 3-Phosphoshikimate 1-Carboxyvinyltransferase (EC 2.5.1.19), encoded by stra:ATM98_03190.
- 5-O--1-Carboxyvinyl-3-phosphoshikimate → Phosphate + Chorismate in the cytosol. Chorismate Synthase (EC 4.2.3.5), encoded by stra:ATM98_03205.
- Chorismate + L-Glutamine → Pyruvate + L-Glutamate + H+ + Anthranilate in the cytosol. ANS (EC 4.1.3.27), encoded by stra:ATM98_03660 or stra:ATM98_03665 or bba:Bd0234.
- Anthranilate + PRPP → N-5-phosphoribosyl-anthranilate + PPi + H+ in the cytosol. ANPRT (EC 2.4.2.18), encoded by daa:AKL17_1428 or stra:ATM98_03655.
- N-5-phosphoribosyl-anthranilate ⇌ 1-(2-carboxyphenylamino)-1-deoxyribulose 5-phosphate in the cytosol. Pra Isomerase (EC 5.3.1.24), encoded by stra:ATM98_03645 or llj:LG36_0914.
- H+ + 1-(2-carboxyphenylamino)-1-deoxyribulose 5-phosphate → H2O + CO2 + Indoleglycerol phosphate in the cytosol. 1-(2-Carboxyphenylamino)-1-deoxy-D-ribulose-5-phosphate (EC 4.1.1.48), encoded by stra:ATM98_03650.
- Indoleglycerol phosphate ⇌ indol + Glyceraldehyde3-phosphate in the cytosol. (1S,2R)-1-C-(Indol-3-Yl)Glycerol 3-Phosphate D-Glyceraldehyde-3-Phosphate-Lyase (EC 4.1.2.8, 4.2.1.20), encoded by stra:ATM98_03640 or stra:ATM98_00345 or stra:ATM98_03635.
- L-Serine + indol → L-Tryptophan + H2O in the cytosol. L-Serine hydro-lyase (adding indoleglycerol-phosphate) (EC 4.2.1.122, 4.2.1.20), encoded by stra:ATM98_03640 or stra:ATM98_00345 or stra:ATM98_03635.
- NH3 + Chorismate → H2O + Pyruvate + H+ + Anthranilate in the cytosol. Chorismate Pyruvate-Lyase (Amino-Accepting; Anthranilate-Forming) (EC 4.1.3.27), encoded by stra:ATM98_03660 or stra:ATM98_03665 or bba:Bd0234.
- Chorismate → Prephenate in the cytosol. Chorismate Mutase (EC 5.4.99.5), encoded by stra:ATM98_01970.